A KEGG organism pathway
Organism: Methanotorris igneus (Prokaryotes > Archaea > Methanobacteriota > Methanotorris)
The steps and any description are KEGG's general ones. This genome's genes are matched to them by orthology.
Only part of this genome's gene assignments is listed here.

Reaction sequence 1
(1) CO2 <=> Formylmethanofuran. Formylmethanofuran + 2 Oxidized ferredoxin + H2O <=> Methanofuran + 2 Reduced ferredoxin + CO2 + 2 H+ (R03015, EC 1.2.7.12). Catalysed by formylmethanofuran dehydrogenase subunit A: Metig_0320, Metig_0472; formylmethanofuran dehydrogenase subunit B: Metig_0322, Metig_0931, Metig_1194; formylmethanofuran dehydrogenase subunit C: Metig_0321, Metig_0473; formylmethanofuran dehydrogenase subunit D: Metig_0471; 4Fe-4S ferredoxin: Metig_0468; 4Fe-4S ferredoxin: Metig_0469; 4Fe-4S ferredoxin: Metig_0470; formylmethanofuran dehydrogenase subunit E: Metig_0293, Metig_0319.
(2) Formylmethanofuran => 5-Formyl-5,6,7,8-tetrahydromethanopterin. Formylmethanofuran + 5,6,7,8-Tetrahydromethanopterin <=> Methanofuran + 5-Formyl-5,6,7,8-tetrahydromethanopterin (R03390, EC 2.3.1.101). Catalysed by formylmethanofuran--tetrahydromethanopterin N-formyltransferase: Metig_0697.
(3) 5-Formyl-5,6,7,8-tetrahydromethanopterin <=> 5,10-Methenyltetrahydromethanopterin. 5,10-Methenyltetrahydromethanopterin + H2O <=> 5-Formyl-5,6,7,8-tetrahydromethanopterin + H+ (R03464, EC 3.5.4.27). Catalysed by methenyltetrahydromethanopterin cyclohydrolase: Metig_0087.
(4) 5,10-Methenyltetrahydromethanopterin => 5,10-Methylenetetrahydromethanopterin. 5,10-Methenyltetrahydromethanopterin + Hydrogen <=> 5,10-Methylenetetrahydromethanopterin + H+ (R04455, EC 1.12.98.2). Catalysed by 5,10-methenyltetrahydromethanopterin hydrogenase: Metig_1130.
(5) 5,10-Methylenetetrahydromethanopterin => 5-Methyl-5,6,7,8-tetrahydromethanopterin. 5,10-Methylenetetrahydromethanopterin + Reduced coenzyme F420 <=> 5-Methyl-5,6,7,8-tetrahydromethanopterin + Coenzyme F420 (R04464, EC 1.5.98.2). Catalysed by 5,10-methylenetetrahydromethanopterin reductase: Metig_1293.
(6) 5-Methyl-5,6,7,8-tetrahydromethanopterin + Coenzyme M => 2-(Methylthio)ethanesulfonate. 5-Methyl-5,6,7,8-tetrahydromethanopterin + Coenzyme M + 2 Sodium cation(side 1) <=> 5,6,7,8-Tetrahydromethanopterin + 2-(Methylthio)ethanesulfonate + 2 Sodium cation(side 2) (R04347, EC 7.2.1.4). Catalysed by tetrahydromethanopterin S-methyltransferase subunit A: Metig_1242, Metig_1243; tetrahydromethanopterin S-methyltransferase subunit B: Metig_1241; tetrahydromethanopterin S-methyltransferase subunit C: Metig_1240; tetrahydromethanopterin S-methyltransferase subunit D: Metig_1239; tetrahydromethanopterin S-methyltransferase subunit E: Metig_1238; tetrahydromethanopterin S-methyltransferase subunit G: Metig_1244; tetrahydromethanopterin S-methyltransferase subunit H: Metig_1245.
(7) 2-(Methylthio)ethanesulfonate + Coenzyme B => Methane + Coenzyme M 7-mercaptoheptanoylthreonine-phosphate heterodisulfide. Coenzyme B + 2-(Methylthio)ethanesulfonate <=> Coenzyme M 7-mercaptoheptanoylthreonine-phosphate heterodisulfide + Methane (R04541, EC 2.8.4.1). Catalysed by methyl-coenzyme M reductase alpha subunit: Metig_0445, Metig_1237; methyl-coenzyme M reductase beta subunit: Metig_0442, Metig_1233; methyl-coenzyme M reductase gamma subunit: Metig_0444, Metig_1236.
(8) Coenzyme M 7-mercaptoheptanoylthreonine-phosphate heterodisulfide => Coenzyme B + Coenzyme M. Coenzyme B + Coenzyme M + 2 Oxidized ferredoxin <=> Coenzyme M 7-mercaptoheptanoylthreonine-phosphate heterodisulfide + 2 Reduced ferredoxin + 2 H+ (R11931, EC 1.8.7.3). Catalysed by heterodisulfide reductase subunit A2: Metig_0926, Metig_1195; heterodisulfide reductase subunit B2: Metig_0266, Metig_0423; heterodisulfide reductase subunit C2: Metig_0267, Metig_0422. Alternatively: Coenzyme B + Coenzyme M + 2 Coenzyme F420 + 2 Reduced ferredoxin + 2 H+ <=> Coenzyme M 7-mercaptoheptanoylthreonine-phosphate heterodisulfide + 2 Reduced coenzyme F420 + 2 Oxidized ferredoxin (R11928, EC 1.8.98.4). Catalysed by heterodisulfide reductase subunit A2: Metig_0926, Metig_1195; heterodisulfide reductase subunit B2: Metig_0266, Metig_0423; heterodisulfide reductase subunit C2: Metig_0267, Metig_0422. Alternatively: Coenzyme B + Coenzyme M + 2 Reduced ferredoxin + 2 H+ <=> Coenzyme M 7-mercaptoheptanoylthreonine-phosphate heterodisulfide + 2 Oxidized ferredoxin + 2 Hydrogen (R11943, EC 1.8.98.5). Catalysed by heterodisulfide reductase subunit A2: Metig_0926, Metig_1195; heterodisulfide reductase subunit B2: Metig_0266, Metig_0423; heterodisulfide reductase subunit C2: Metig_0267, Metig_0422; F420-non-reducing hydrogenase large subunit: Metig_0929, Metig_1197; F420-non-reducing hydrogenase iron-sulfur subunit: Metig_0927, Metig_1199; F420-non-reducing hydrogenase small subunit: Metig_0928, Metig_1198. Alternatively: Coenzyme B + Coenzyme M + 2 Reduced ferredoxin + 2 CO2 + 2 H+ <=> Coenzyme M 7-mercaptoheptanoylthreonine-phosphate heterodisulfide + 2 Oxidized ferredoxin + 2 Formate (R11944, EC 1.8.98.6). Catalysed by formate dehydrogenase (coenzyme F420) beta subunit: Metig_1191; heterodisulfide reductase subunit A2: Metig_0926, Metig_1195; heterodisulfide reductase subunit B2: Metig_0266, Metig_0423; heterodisulfide reductase subunit C2: Metig_0267, Metig_0422; F420-non-reducing hydrogenase iron-sulfur subunit: Metig_0927, Metig_1199; formate dehydrogenase (coenzyme F420) alpha subunit: Metig_0762, Metig_1192.

Reaction sequence 2 (genes listed for only part of it)
(1) Acetyl-CoA <=> Pyruvate. 2 Reduced ferredoxin + Acetyl-CoA + CO2 + 2 H+ <=> 2 Oxidized ferredoxin + Pyruvate + CoA (R01196, EC 1.2.7.1, 1.2.7.11). Catalysed by pyruvate ferredoxin oxidoreductase alpha subunit: Metig_1355; pyruvate ferredoxin oxidoreductase beta subunit: Metig_1356; pyruvate ferredoxin oxidoreductase delta subunit: Metig_1354; pyruvate ferredoxin oxidoreductase gamma subunit: Metig_1353; 2-oxoglutarate/2-oxoacid ferredoxin oxidoreductase subunit alpha: Metig_1090; 2-oxoglutarate/2-oxoacid ferredoxin oxidoreductase subunit beta: Metig_1429.
(2) Pyruvate => Oxaloacetate. ATP + Pyruvate + HCO3- <=> ADP + Orthophosphate + Oxaloacetate (R00344, EC 6.4.1.1). Catalysed by pyruvate carboxylase subunit A: Metig_1368.
(3) Oxaloacetate <=> (S)-Malate. (S)-Malate + NAD+ <=> Oxaloacetate + NADH + H+ (R00342, EC 1.1.1.37). Catalysed by malate dehydrogenase: Metig_0031.
(4) (S)-Malate <=> Fumarate. Reaction R01082.
(5) Fumarate <=> Succinate. Reaction R10660.
(6) Succinate <=> Succinyl-CoA. Reaction R00405.
(7) Succinyl-CoA <=> 2-Oxoglutarate. 2 Reduced ferredoxin + Succinyl-CoA + CO2 + 2 H+ <=> 2 Oxidized ferredoxin + 2-Oxoglutarate + CoA (R01197, EC 1.2.7.11, 1.2.7.3). Catalysed by 2-oxoglutarate/2-oxoacid ferredoxin oxidoreductase subunit alpha: Metig_1090; 2-oxoglutarate/2-oxoacid ferredoxin oxidoreductase subunit beta: Metig_1429.

Reaction sequence 3 (genes listed for only part of it)
(1) D-Fructose 6-phosphate + D-Glyceraldehyde 3-phosphate <=> D-Erythrose 4-phosphate + D-Xylulose 5-phosphate. Reaction R01067.
(2) D-Erythrose 4-phosphate + D-Fructose 6-phosphate <=> Sedoheptulose 7-phosphate + D-Glyceraldehyde 3-phosphate. Sedoheptulose 7-phosphate + D-Glyceraldehyde 3-phosphate <=> D-Erythrose 4-phosphate + D-Fructose 6-phosphate (R08575, EC 2.2.1.2). Catalysed by transaldolase: Metig_0188.
(3) Sedoheptulose 7-phosphate + D-Glyceraldehyde 3-phosphate <=> D-Ribose 5-phosphate + D-Xylulose 5-phosphate. Reaction R01641.
(4) D-Xylulose 5-phosphate <=> D-Ribulose 5-phosphate. D-Ribulose 5-phosphate <=> D-Xylulose 5-phosphate (R01529, EC 5.1.3.1). Catalysed by ribulose-phosphate 3-epimerase: Metig_0683.
(5) D-Ribulose 5-phosphate <=> D-Ribose 5-phosphate. D-Ribose 5-phosphate <=> D-Ribulose 5-phosphate (R01056, EC 5.3.1.6). Catalysed by ribose 5-phosphate isomerase A: Metig_1322.

Reaction sequence 4
(1) CO2 <=> CO. CO + H2O + 2 Oxidized ferredoxin <=> CO2 + 2 Reduced ferredoxin + 2 H+ (R07157, EC 1.2.7.4). Catalysed by anaerobic carbon-monoxide dehydrogenase, CODH/ACS complex subunit alpha: Metig_1381; anaerobic carbon-monoxide dehydrogenase, CODH/ACS complex subunit epsilon: Metig_1380; anaerobic carbon-monoxide dehydrogenase iron sulfur subunit: Metig_0289, Metig_1357, Metig_1358, Metig_1379; anaerobic carbon-monoxide dehydrogenase catalytic subunit: Metig_0288, Metig_0357.
(2) CO => Acetyl-CoA. Acetyl-CoA + 5,6,7,8-Tetrahydromethanopterin <=> CoA + 5-Methyl-5,6,7,8-tetrahydromethanopterin + CO (R09096). Catalysed by acetyl-CoA decarbonylase/synthase, CODH/ACS complex subunit beta: Metig_1378, Metig_1382; acetyl-CoA decarbonylase/synthase, CODH/ACS complex subunit delta: Metig_1085; acetyl-CoA decarbonylase/synthase, CODH/ACS complex subunit gamma: Metig_1086. Alternatively: Acetyl-CoA + Tetrahydrosarcinapterin <=> CoA + 5-Methyl-H4SPT + CO (R10219). Catalysed by acetyl-CoA decarbonylase/synthase, CODH/ACS complex subunit beta: Metig_1378, Metig_1382; acetyl-CoA decarbonylase/synthase, CODH/ACS complex subunit delta: Metig_1085; acetyl-CoA decarbonylase/synthase, CODH/ACS complex subunit gamma: Metig_1086.

Reaction sequence 5
(1) D-Fructose 6-phosphate <=> D-arabino-Hex-3-ulose 6-phosphate. D-arabino-Hex-3-ulose 6-phosphate <=> D-Fructose 6-phosphate (R05339, EC 5.3.1.27). Catalysed by 6-phospho-3-hexuloisomerase: Metig_1088.
(2) D-arabino-Hex-3-ulose 6-phosphate <=> D-Ribulose 5-phosphate. D-Ribulose 5-phosphate + Formaldehyde <=> D-arabino-Hex-3-ulose 6-phosphate (R05338, EC 4.1.2.43). Catalysed by 3-hexulose-6-phosphate synthase: Metig_0604; bifunctional enzyme Fae/Hps: Metig_0664.
(3) D-Ribulose 5-phosphate <=> D-Ribose 5-phosphate. Reaction R01056 (Metig_1322), as in step 5 of reaction sequence 3.

Reaction sequence 6 (genes listed for only part of it)
(1) alpha-D-Glucose => alpha-D-Glucose 6-phosphate. alpha-D-Glucose + ADP <=> alpha-D-Glucose 6-phosphate + AMP (R09085, EC 2.7.1.147). Catalysed by ADP-dependent phosphofructokinase/glucokinase: Metig_1734.
(2) alpha-D-Glucose 6-phosphate <=> D-Fructose 6-phosphate. Reaction R13199.
(3) D-Fructose 6-phosphate => D-Fructose 1,6-bisphosphate. ADP + D-Fructose 6-phosphate <=> AMP + D-Fructose 1,6-bisphosphate (R05805, EC 2.7.1.146). Catalysed by ADP-dependent phosphofructokinase/glucokinase: Metig_1734.
(4) D-Fructose 1,6-bisphosphate <=> Glycerone phosphate + D-Glyceraldehyde 3-phosphate (R01068, EC 4.1.2.13). Catalysed by fructose 1,6-bisphosphate aldolase/phosphatase: Metig_0395; fructose-bisphosphate aldolase / 6-deoxy-5-ketofructose 1-phosphate synthase: Metig_0068; fructose-bisphosphate aldolase / 2-amino-3,7-dideoxy-D-threo-hept-6-ulosonate synthase: Metig_0643.
(5) Glycerone phosphate <=> D-Glyceraldehyde 3-phosphate. D-Glyceraldehyde 3-phosphate <=> Glycerone phosphate (R01015, EC 5.3.1.1). Catalysed by triosephosphate isomerase (TIM): Metig_0363.
(6) D-Glyceraldehyde 3-phosphate <=> 3-Phospho-D-glyceroyl phosphate. Reaction R01061 or R01063.
(7) 3-Phospho-D-glyceroyl phosphate <=> 3-Phospho-D-glycerate. Reaction R01512.
(8) 3-Phospho-D-glycerate <=> 2-Phospho-D-glycerate. 2-Phospho-D-glycerate <=> 3-Phospho-D-glycerate (R01518, EC 5.4.2.12). Catalysed by 2,3-bisphosphoglycerate-independent phosphoglycerate mutase: Metig_1276, Metig_1760.
(9) 2-Phospho-D-glycerate <=> Phosphoenolpyruvate. 2-Phospho-D-glycerate <=> Phosphoenolpyruvate + H2O (R00658, EC 4.2.1.11). Catalysed by enolase 1/2/3: Metig_0824.
(10) Phosphoenolpyruvate => Pyruvate. Reaction R00200.

Reaction sequence 7 (genes listed for only part of it)
(1) 3-Phospho-D-glycerate => 3-Phosphonooxypyruvate. 3-Phospho-D-glycerate + NAD+ <=> 3-Phosphonooxypyruvate + NADH + H+ (R01513, EC 1.1.1.95). Catalysed by D-3-phosphoglycerate dehydrogenase / 2-oxoglutarate reductase: Metig_0635.
(2) 3-Phosphonooxypyruvate => O-Phospho-L-serine. Reaction R04173.
(3) O-Phospho-L-serine => L-Serine. O-Phospho-L-serine + H2O <=> L-Serine + Orthophosphate (R00582, EC 3.1.3.3). Catalysed by phosphoserine phosphatase: Metig_0339.

Further reactions
* Acetoacetyl-CoA <=> Acetyl-CoA. 2 Acetyl-CoA <=> CoA + Acetoacetyl-CoA (R00238, EC 2.3.1.9). Catalysed by acetyl-CoA C-acetyltransferase: Metig_1443.
* Pyruvate => Phosphoenolpyruvate. ATP + Pyruvate + H2O <=> AMP + Phosphoenolpyruvate + Orthophosphate (R00199, EC 2.7.9.2). Catalysed by pyruvate, water dikinase: Metig_0773.
* CO2 + D-Ribulose 1,5-bisphosphate => 3-Phospho-D-glycerate. D-Ribulose 1,5-bisphosphate + CO2 + H2O <=> 2 3-Phospho-D-glycerate (R00024, EC 4.1.1.39). Catalysed by ribulose-bisphosphate carboxylase large chain: Metig_1280.
* D-Fructose 1,6-bisphosphate => D-Fructose 6-phosphate. D-Fructose 1,6-bisphosphate + H2O <=> D-Fructose 6-phosphate + Orthophosphate (R00762, EC 3.1.3.11). Catalysed by fructose 1,6-bisphosphate aldolase/phosphatase: Metig_0395.
* D-Ribulose 1,5-bisphosphate => 2-Phosphoglycolate + 3-Phospho-D-glycerate. D-Ribulose 1,5-bisphosphate + Oxygen <=> 3-Phospho-D-glycerate + 2-Phosphoglycolate (R03140, EC 4.1.1.39). Catalysed by ribulose-bisphosphate carboxylase large chain: Metig_1280.
* Glycine => L-Serine. 5,10-Methylenetetrahydrofolate + Glycine + H2O <=> Tetrahydrofolate + L-Serine (R00945, EC 2.1.2.1). Catalysed by glycine hydroxymethyltransferase: Metig_0039.
* 5-Methyltetrahydrofolate + CO => Acetyl-CoA + Tetrahydrofolate. Tetrahydrofolate + Acetyl-CoA <=> 5-Methyltetrahydrofolate + CoA + CO (R10243, EC 2.1.1.258, 2.3.1.169). Catalysed by acetyl-CoA decarbonylase/synthase, CODH/ACS complex subunit delta: Metig_1085; acetyl-CoA decarbonylase/synthase, CODH/ACS complex subunit gamma: Metig_1086.
* Dimethylamine => 2-(Methylthio)ethanesulfonate. Dimethylamine + Coenzyme M <=> 2-(Methylthio)ethanesulfonate + Methylamine (R09999, EC 2.1.1.247, 2.1.1.249). Catalysed by dimethylamine corrinoid protein: Metig_0678.
* Formylmethanofuran => Formate. Formylmethanofuran + H2O <=> Formate + Methanofuran (R08060, EC 1.2.7.12). Catalysed by formylmethanofuran dehydrogenase subunit A: Metig_0320, Metig_0472; formylmethanofuran dehydrogenase subunit B: Metig_0322, Metig_0931, Metig_1194; formylmethanofuran dehydrogenase subunit C: Metig_0321, Metig_0473; formylmethanofuran dehydrogenase subunit D: Metig_0471; 4Fe-4S ferredoxin: Metig_0468; 4Fe-4S ferredoxin: Metig_0469; 4Fe-4S ferredoxin: Metig_0470; formylmethanofuran dehydrogenase subunit E: Metig_0293, Metig_0319.
* Formate => CO2. Formate + Coenzyme F420 <=> CO2 + Reduced coenzyme F420 (R10797, EC 1.17.98.3). Catalysed by formate dehydrogenase (coenzyme F420) beta subunit: Metig_1191; formate dehydrogenase (coenzyme F420) alpha subunit: Metig_0762, Metig_1192.
* Links Coenzyme M + 5-Methyl-H4SPT and 2-(Methylthio)ethanesulfonate + Tetrahydrosarcinapterin. 5-Methyl-H4SPT + Coenzyme M + 2 Sodium cation(side 1) <=> Tetrahydrosarcinapterin + 2-(Methylthio)ethanesulfonate + 2 Sodium cation(side 2) (R12291, EC 7.2.1.4). Catalysed by tetrahydromethanopterin S-methyltransferase subunit A: Metig_1242, Metig_1243; tetrahydromethanopterin S-methyltransferase subunit B: Metig_1241; tetrahydromethanopterin S-methyltransferase subunit C: Metig_1240; tetrahydromethanopterin S-methyltransferase subunit D: Metig_1239; tetrahydromethanopterin S-methyltransferase subunit E: Metig_1238; tetrahydromethanopterin S-methyltransferase subunit G: Metig_1244; tetrahydromethanopterin S-methyltransferase subunit H: Metig_1245.
* Formaldehyde => 5,10-Methylenetetrahydromethanopterin. 5,6,7,8-Tetrahydromethanopterin + Formaldehyde <=> 5,10-Methylenetetrahydromethanopterin + H2O (R08058, EC 4.2.1.147). Catalysed by bifunctional enzyme Fae/Hps: Metig_0664.

This pathway is Carbon metabolism - Methanotorris igneus.
KEGG pathway mig01200
Class: Pathway map

Modules complete in this genome
* Pentose phosphate pathway, non-oxidative phase, fructose-6P => ribose-5P (M00007)
* Incomplete reductive citrate cycle, acetyl-CoA => oxoglutarate (M00620)
* Acetyl-CoA pathway, CO2 => acetyl-CoA (M00422)
* Methanogenesis, CO2 => methane (M00567)
* Pentose phosphate pathway, archaea, fructose-6P => ribose-5P (M00580)
* Pyruvate oxidation, pyruvate => acetyl-CoA (M00307)
